Glycine and Serine Metabolism in an organism or community that the file does not name
Subsystem of lane122s000600_bin.4.o (franciscozorrilla/soil_auxo), a genome-scale metabolic model of an organism or community that the file does not name. It holds 8 reactions and 7 genes.
The model file names no subsystems; reactions are grouped by the subsystem or pathway that their identifiers have in BiGG, VMH, KEGG or MetaCyc, so a group may be only a fragment of its pathway.

1. 4-hydroxy-L-threonine aldolase (4HTHRA)
   4-Hydroxy-L-threonine ⇌ Glycolaldehyde + Glycine  (cytosol)

2. Glycine hydroxymethyltransferase, reversible (GHMT2r), EC 2.1.2.1
   L-Serine + 5,6,7,8-Tetrahydrofolate ⇌ Glycine + H2O + 5,10-Methylenetetrahydrofolate  (cytosol)
   Genes: k141_356998_flag_1_multi_3_0000_len_8025_2

3. Glycine C-acetyltransferase (GLYAT), EC 2.3.1.29, 2.3.1.37
   Acetyl-CoA + Glycine ⇌ L-2-Amino-3-oxobutanoate + CoA  (cytosol)
   Genes: k141_137840_flag_1_multi_4_0000_len_3168_2

4. D-serine dehydrogenase (DSERDHr)
   NADP+ + D-Serine ⇌ 2-Aminomalonate semialdehyde + H+ + NADPH  (cytosol)
   Genes: k141_104286_flag_1_multi_4_0000_len_5298_2 or k141_485316_flag_1_multi_7_0000_len_40523_30

5. L-serine dehydrogenase (LSERDHr), EC 1.1.1.276
   NADP+ + L-Serine ⇌ 2-Aminomalonate semialdehyde + H+ + NADPH  (cytosol)
   Genes: k141_104286_flag_1_multi_4_0000_len_5298_2 or k141_485316_flag_1_multi_7_0000_len_40523_30

6. Phosphoglycerate dehydrogenase (PGCD), EC 1.1.1.95
   3-Phospho-D-glycerate + NAD+ → 3-Phosphohydroxypyruvate + H+ + NADH  (cytosol)
   Genes: k141_65462_flag_1_multi_3_0000_len_4112_2

7. Phosphoserine transaminase (PSERT), EC 2.6.1.52
   3-Phosphohydroxypyruvate + L-Glutamate → 2-Oxoglutarate + O-Phospho-L-serine  (cytosol)
   Genes: k141_520041_flag_1_multi_3_0000_len_5038_2

8. L-threonine dehydrogenase (THRD), EC 1.1.1.103
   NAD+ + L-Threonine → L-2-Amino-3-oxobutanoate + H+ + NADH  (cytosol)
   Genes: k141_139255_flag_1_multi_5_2437_len_15211_10

Genes: k141_104286_flag_1_multi_4_0000_len_5298_2, k141_485316_flag_1_multi_7_0000_len_40523_30, k141_356998_flag_1_multi_3_0000_len_8025_2, k141_137840_flag_1_multi_4_0000_len_3168_2, k141_65462_flag_1_multi_3_0000_len_4112_2, k141_520041_flag_1_multi_3_0000_len_5038_2, k141_139255_flag_1_multi_5_2437_len_15211_10